One subsystem of AGORA2 Acinetobacter baumannii Naval 83, a genome-scale metabolic model of Acinetobacter baumannii Naval 83, version 2.01: 15 reactions and 7 genes.

1. 8-amino-7-oxononanoate synthase, EC 2.3.1.47
   L-alanine + H+ + Pimeloyl-CoA <=> 8-Amino-7-oxononanoate + CO2 + CoA  (cytosol)

2. adenosylmethionine-8-amino-7-oxononanoate transaminase, EC 2.6.1.62
   8-Amino-7-oxononanoate + S-Adenosyl-L-methionine <=> S-Adenosyl-4-methylthio-2-oxobutanoate + 7,8-Diaminononanoate  (cytosol)
   Genes: 903909.3.1988.peg

3. dethiobiotin synthase, EC 6.3.3.3
   ATP + CO2 + 7,8-Diaminononanoate => ADP + Dethiobiotin + 3 H+ + phosphate  (cytosol)
   Genes: 903909.3.1991.peg

4. Biotin synthase, EC 2.8.1.6
   S-Adenosyl-L-methionine + Dethiobiotin + Sulfur => Biotin + 5-Deoxyadenosine + H+ + L-methionine  (cytosol)
   Genes: 903909.3.3585.peg

5. biotin-carboxyl-carrier-protein:carbon-dioxide ligase (ADP-forming)
   Holocarboxylase (biotin covalent bound to Lys residue of apoC) + ATP + Bicarbonate => ADP + Carboxybiotin-carboxyl-carrier protein + H+ + phosphate  (cytosol)
   Genes: unknown genes and (ACINNAV83_RS11900 or ACINNAV83_RS21155) and (ACINNAV83_RS21155 or ACINNAV83_RS11895)

6. Malonyl-CoA methyltransferase BioC, EC 2.1.1.197
   S-Adenosyl-L-methionine + Malonyl-CoA => S-Adenosyl-L-homocysteine + Malonyl-CoA methyl ester  (cytosol)

7. Malonyl-CoA condensation catalyzed by FabH
   H+ + Malonyl-[acyl-carrier protein] + Malonyl-CoA methyl ester => 3-ketoglutaryl-ACP methyl ester + CO2 + CoA  (cytosol)

8. 3-ketoacyl-ACP-reductase (FabG)
   3-ketoglutaryl-ACP methyl ester + H+ + NADPH => 3-hydroxyglutaryl-ACP methyl ester + NADP+  (cytosol)

9. 3-hydroxyacyl-ACP-dehydratase (FabZ)
   3-hydroxyglutaryl-ACP methyl ester => Enoylglutaryl-ACP methyl ester + H2O  (cytosol)

10. Enoyl-ACP-reductase (FabI)
   Enoylglutaryl-ACP methyl ester + H+ + NADPH => Glutaryl-ACP methyl ester + NADP+  (cytosol)

11. Glutaryl-ACP condensation catalyzed by FabB or FabF
   Glutaryl-ACP methyl ester + H+ + Malonyl-[acyl-carrier protein] => 3-ketopimeloyl-ACP methyl ester + acyl carrier protein + CO2  (cytosol)

12. 3-ketoacyl-ACP-reductase (FabG)
   3-ketopimeloyl-ACP methyl ester + H+ + NADPH => 3-hydroxypimeloyl-ACP methyl ester + NADP+  (cytosol)

13. 3-hydroxyacyl-ACP-dehydratase (FabZ)
   3-hydroxypimeloyl-ACP methyl ester => Enoylpimeloyl-ACP methyl ester + H2O  (cytosol)

14. Enoyl-ACP-reductase (FabI)
   Enoylpimeloyl-ACP methyl ester + H+ + NADPH => NADP+ + Pimeloyl-ACP methyl ester  (cytosol)

15. Cleavage of ester from pimeloyl-ACP methyl ester (BioH), EC 3.1.1.85
   H2O + Pimeloyl-ACP methyl ester => H+ + methanol + Pimeloyl-ACP  (cytosol)
   Genes: 903909.3.1987_6.peg

Subsystem: Biotin metabolism